One subsystem of AGORA2 Campylobacter coli 90 3, a genome-scale metabolic model of Campylobacter coli 90 3, version 2.01: 12 reactions and 13 genes.

- 2 ATP + L-glutamine + H2O + Bicarbonate -> 2 ADP + Carbamoyl phosphate + L-glutamate + 2 H+ + phosphate in the cytosol. Carbamoyl-Phosphate Synthase (Glutamine-Hydrolysing) (EC 6.3.5.5), encoded by 887286.3.1092_4.peg or 887286.3.372_1.peg.
- L-aspartate + Carbamoyl phosphate -> N-Carbamoyl-L-aspartate + H+ + phosphate in the cytosol. aspartate carbamoyltransferase (EC 2.1.3.2), encoded by 887286.3.856_5.peg.
- (S)-dihydroorotate + H2O <-> N-Carbamoyl-L-aspartate + H+ in the cytosol. Dihydroorotase (EC 3.5.2.3), encoded by 887286.3.1513_6.peg.
- ATP + L-glutamine + H2O + UTP -> ADP + CTP + L-glutamate + 2 H+ + phosphate in the cytosol. CTP Synthase (Glutamine) (EC 6.3.4.2), encoded by 887286.3.555_19.peg.
- (S)-dihydroorotate + Ubiquinone-8 -> Orotate + Ubiquinol-8 in the cytosol. dihydoorotic acid dehydrogenase (quinone8) (EC 1.3.5.2), encoded by 887286.3.1809_7.peg.
- Orotate + 5-Phospho-alpha-D-ribose 1-diphosphate -> Orotidine 5-phosphate + Diphosphate in the cytosol. Orotidine-5-phosphate pyrophosphate phosphoribosyltransferase (EC 2.4.2.10), encoded by 887286.3.735_13.peg.
- H+ + Orotidine 5-phosphate -> CO2 + UMP in the cytosol. Orotidine-5-Phosphate Decarboxylase (EC 4.1.1.23), encoded by 887286.3.263_14.peg.
- (S)-dihydroorotate + Menaquinone 8 -> Menaquinol 8 + Orotate in the cytosol. dihydroorotic acid (menaquinone-8) (EC 1.3.5.2), encoded by 887286.3.1809_7.peg.
- ATP + Uridine -> ADP + H+ + UMP in the cytosol. Uridine Kinase (ATP:Uridine) (EC 2.7.1.213, 2.7.1.48), encoded by WP_002783815.1.
- GTP + Uridine -> GDP + H+ + UMP in the cytosol. uridine kinase (GTP:Uridine) (EC 2.7.1.48), encoded by WP_002783815.1.
- ITP(3-) + Uridine -> H+ + IDP(3-) + UMP in the cytosol. uridine kinase (ITP:Uridine) (EC 2.7.1.48), encoded by WP_002783815.1.
- alpha-D-Ribose 5-phosphate + uracil <-> H2O + Pseudouridine 5-phosphate in the cytosol. yUMP synthetase (EC 4.2.1.70), encoded by (CCO10_RS04845 and CCO10_RS05055) or unknown genes and CCO10_RS02780 and unknown genes and FOC43_RS07210 [WP_002779986.1]).

Subsystem: Pyrimidine synthesis